AGORA 1.03 Listeria monocytogenes Finland 1988: Bile acid metabolism
Organism: Listeria monocytogenes Finland 1988
4 reactions and 1 gene.

reaction | equation | compartment | EC | gene rule | PMID
Glycochenodeoxycholate hydrolysis by bile salt hydrolase (EC 3.5.1.24) | glycochenodeoxycholate + H2O -> chenodeoxycholate + Glycine + H+ | extracellular space | - | 393127.4.peg.373 | -
Glycocholate hydrolysis by bile salt hydrolase (EC 3.5.1.24) | glycocholate + H2O -> Cholate + Glycine + H+ | extracellular space | - | 393127.4.peg.373 | -
Taurochenodeoxycholate hydrolysis by bile salt hydrolase (EC 3.5.1.24, EC 3.5.1.74) | H2O + taurochenodeoxycholate -> chenodeoxycholate + H+ + Taurine | extracellular space | - | 393127.4.peg.373 | -
Taurocholate hydrolysis by bile salt hydrolase (EC 3.5.1.24) | H2O + taurocholate -> Cholate + H+ + Taurine | extracellular space | - | 393127.4.peg.373 | -